Path2Models BMID000000140472: Folate biosynthesis
Organism: Staphylococcus aureus (strain USA300 / TCH1516)
22 reactions and 16 genes.
The model assigns no subsystems; reactions are grouped by the KEGG pathway of their KEGG reaction, so a group may be only a fragment of its pathway. Arrows are two-way because the pipeline did not curate directions.

reaction | equation | compartment | EC | gene rule | PMID
dihydrofolate:NAD+ oxidoreductase | H(+) + NADH(2-) + folate <=> dihydrofolate(2-) + NAD(+) | intracellular | 1.5.1.3 | USA300HOU_1363 | -
5,6,7,8-tetrahydrofolate:NAD+ oxidoreductase | H(+) + NADH(2-) + dihydrofolate(2-) <=> (6S)-5,6,7,8-tetrahydrofolate + NAD(+) | intracellular | 1.5.1.3 | USA300HOU_1363 | -
5,6,7,8-tetrahydrofolate:NAD+ oxidoreductase | 2 H(+) + 2 NADH(2-) + folate <=> (6S)-5,6,7,8-tetrahydrofolate + 2 NAD(+) | intracellular | 1.5.1.3 | USA300HOU_1363 | -
5,6,7,8-tetrahydrofolate:NADP+ oxidoreductase | H(+) + dihydrofolate(2-) + NADPH <=> NADP(+) + (6S)-5,6,7,8-tetrahydrofolate | intracellular | 1.5.1.3 | USA300HOU_1363 | -
dihydrofolate:NADP+ oxidoreductase | H(+) + NADPH + folate <=> dihydrofolate(2-) + NADP(+) | intracellular | 1.5.1.3 | USA300HOU_1363 | -
7,8-dihydropteroate:L-glutamate ligase (ADP-forming) | H(+) + dihydrofolate(2-) + ADP + phosphate <=> ATP + L-glutamate + 7,8-dihydropteroate | intracellular | 6.3.2.12, 6.3.2.17 | USA300HOU_1654 | -
2-amino-4-hydroxy-6-hydroxymethyl-7,8-dihydropteridine-diphosphate:4-aminobenzoate 2-amino-4-hydroxydihydropteridine-6-methenyltransferase | 2-Amino-4-hydroxy-6-hydroxymethyl-7,8-dihydropteridine diphosphate + 4-aminobenzoate <=> diphosphate(3-) + 7,8-dihydropteroate | intracellular | 2.5.1.15 | USA300HOU_0508 | -
2-amino-4-hydroxy-6-hydroxymethyl-7,8-dihydropteridine:4-aminobenzoate 2-amino-4-hydroxydihydropteridine-6-methenyltransferase | H2O + 7,8-dihydropteroate <=> 4-aminobenzoate + 2-amino-6-(hydroxymethyl)-7,8-dihydropteridin-4-ol | intracellular | 2.5.1.15 | USA300HOU_0508 | -
2-amino-4-hydroxy-6-(D-erythro-1,2,3-trihydroxypropyl)-7,8-dihydropteridine glycolaldehyde-lyase | 7,8-dihydroneopterin <=> glycolaldehyde + 2-amino-6-(hydroxymethyl)-7,8-dihydropteridin-4-ol | intracellular | 4.1.2.25 | USA300HOU_0509 | -
4-amino-4-deoxychorismate pyruvate-lyase | H(+) + pyruvate + 4-aminobenzoate <=> 4-amino-4-deoxychorismate(1-) | intracellular | 4.1.3.38 | USA300HOU_0738 | -
chorismate:L-glutamine aminotransferase | chorismate(2-) + L-glutamine zwitterion <=> 4-amino-4-deoxychorismate(1-) + L-glutamate | intracellular | 2.6.1.85 | USA300HOU_0736 or USA300HOU_0737 | -
Tetrahydrofolyl-[Glu](n):L-glutamate gamma-ligase (ADP-forming) | Tetrahydrofolyl-[Glu](n) + ATP + L-glutamate <=> Tetrahydrofolyl-[Glu](n) + ADP + phosphate | intracellular | 6.3.2.17 | USA300HOU_1654 | -
Tetrahydrofolate:L-glutamate gamma-ligase (ADP-forming) | ATP + (6S)-5,6,7,8-tetrahydrofolate + L-glutamate <=> a tetrahydrofolate-glutamate + ADP + phosphate | intracellular | 6.3.2.17 | USA300HOU_1654 | -
GTP 8,9-lyase (cyclic pyranopterin monophosphate-forming) | H2O + GTP <=> diphosphate(3-) + cyclic pyranopterin monophosphate hydrate | intracellular | 4.1.99.18 | USA300HOU_2250 or USA300HOU_2256 | -
R09395 | cyclic pyranopterin monophosphate hydrate + 2 a sulfur acceptor <=> Molybdopterin | intracellular | - | USA300HOU_2252 or USA300HOU_2253 | -
5,6,7,8-tetrahydrofolate:NADP+ oxidoreductase | 2 H(+) + 2 NADPH + folate <=> 2 NADP(+) + (6S)-5,6,7,8-tetrahydrofolate | intracellular | 1.5.1.3 | USA300HOU_1363 | -
7-aminomethyl-7-carbaguanine:NADP+ oxidoreductase | 3 H(+) + 7-cyano-7-deazaguanine + 2 NADPH <=> 7-ammoniomethyl-7-deazaguanine + 2 NADP(+) | intracellular | 1.7.1.13 | USA300HOU_0752 | -
7-carboxy-7-carbaguanine:ammonia ligase (ADP-forming) | H(+) + H2O + 7-cyano-7-deazaguanine + ADP + phosphate <=> NH4(+) + ATP + 7-carboxy-7-deazaguanine | intracellular | 6.3.4.20 | USA300HOU_0735 | -
6-carboxy-5,6,7,8-tetrahydropterin ammonia-lyase | H(+) + 6-carboxy-5,6,7,8-tetrahydropterin <=> NH4(+) + 7-carboxy-7-deazaguanine | intracellular | 4.3.99.3 | USA300HOU_0733 | -
2-Amino-4-hydroxy-6-(erythro-1,2,3-trihydroxypropyl) dihydropteridine triphosphate phosphohydrolase (alkaline optimum) | 3 H2O + 7,8-dihydroneopterin 3'-triphosphate(4-) <=> 2 H(+) + 3 phosphate + 7,8-dihydroneopterin | intracellular | 3.1.3.1 | USA300HOU_2626 | -
2-amino-4-hydroxy-6-(erythro-1,2,3-trihydroxypropyl) dihydropteridine triphosphate lyase | H(+) + triphosphate(4-) + 6-pyruvoyl-5,6,7,8-tetrahydropterin <=> H(+) + 7,8-dihydroneopterin 3'-triphosphate(4-) | intracellular | 4.2.3.12 | USA300HOU_0734 | -
7,8-dihydroneopterin 3'-triphosphate acetaldehyde-lyase (6-carboxy-5,6,7,8-tetrahydropterin and triphosphate-forming) | H(+) + H2O + 7,8-dihydroneopterin 3'-triphosphate(4-) <=> 2 H(+) + 6-carboxy-5,6,7,8-tetrahydropterin + triphosphate(4-) + acetaldehyde | intracellular | 4.1.2.50 | USA300HOU_0734 | -

Genes: USA300HOU_1363, USA300HOU_0736, USA300HOU_0737, USA300HOU_0738, USA300HOU_1654, USA300HOU_0508, USA300HOU_0509, USA300HOU_2626, USA300HOU_0734, USA300HOU_2250, USA300HOU_2256, USA300HOU_2252, USA300HOU_2253, USA300HOU_0733, USA300HOU_0735, USA300HOU_0752